Heme synthesis in Pseudomonas aeruginosa NCGM2.S1
Subsystem of AGORA 1.03 Pseudomonas aeruginosa NCGM2.S1, a genome-scale metabolic model of Pseudomonas aeruginosa NCGM2.S1. It holds 9 reactions and 10 genes.

reaction | equation | compartment | EC | gene rule | PMID
FCLTc: Ferrochelatase, Cytosol | Fe2+ + Protoporphyrin -> 2 H+ + Protoheme | cytosol | - | 1089456.5.peg.928 | -
HEMEOS: Heme O synthase | Farnesyl diphosphate + H2O + Protoheme -> Heme O + Diphosphate | cytosol | 2.5.1.- | 1089456.5.peg.2188 or 1089456.5.peg.120 | -
G1SAT: glutamate-1-semialdehyde aminotransferase | L-Glutamate 1-semialdehyde <-> 5-Amino-4-oxopentanoate | cytosol | 5.4.3.8 | 1089456.5.peg.5160 | -
PPBNGS: Porphobilinogen Synthase | 2 5-Amino-4-oxopentanoate -> 2 H2O + H+ + Porphobilinogen | cytosol | 4.2.1.24 | 1089456.5.peg.5988 | -
HMBS: Hydroxymethylbilane Synthase | H2O + 4 Porphobilinogen -> Hydroxymethylbilane + 4 Ammonium | cytosol | 2.5.1.61, 4.3.1.8 | 1089456.5.peg.6006 | -
UPP3S: Uroporphyrinogen-Iii Synthase | Hydroxymethylbilane -> H2O + Uroporphyrinogen III | cytosol | 4.2.1.75 | 1089456.5.peg.6005 or 1089456.5.peg.6004 | -
UPPDC1: Uroporphyrinogen Decarboxylase (Uroporphyrinogen Iii) | 4 H+ + Uroporphyrinogen III -> 4 CO2 + Coproporphyrinogen III | cytosol | 4.1.1.37 | 1089456.5.peg.482 | -
CPPPGO: Coproporphyrinogen Oxidase (O2 Required) | Coproporphyrinogen III + 2 H+ + O2 -> 2 CO2 + 2 H2O + Protoporphyrinogen IX | cytosol | 1.3.3.3 | 1089456.5.peg.23 | -
UPPDC2b: uroporphyrinogen decarboxylase (uroporphyrinogen I) | UroporphyrinogenI + 4 H+ -> 4 CO2 + Coproporphyrinogen I | cytosol | - | 1089456.5.peg.482 | -